One subsystem of The Consensus Genome-Scale Metabolic Model of Yeast (hongzhonglu/digital_cell_course), a genome-scale metabolic model of Saccharomyces cerevisiae S288C: 13 reactions and 21 genes.

1. 5-aminolevulinate synthase, EC 2.3.1.37
   H+ + L-glycine + succinyl-CoA → 5-aminolevulinate + carbon dioxide + coenzyme A  (mitochondrion)
   Genes: HEM1

2. porphobilinogen synthase, EC 4.2.1.24
   2 5-aminolevulinate → H+ + 2 H2O + porphobilinogen  (cytoplasm)
   Genes: HEM2

3. hydroxymethylbilane synthase, EC 2.5.1.61
   H2O + 4 porphobilinogen → 4 ammonium + preuroporphyrinogen  (cytoplasm)
   Genes: HEM3

4. uroporphyrinogen-III synthase, EC 4.2.1.75
   preuroporphyrinogen → H2O + uroporphyrinogen III  (cytoplasm)
   Genes: HEM4

5. uroporphyrinogen decarboxylase (uroporphyrinogen III), EC 4.1.1.37
   4 H+ + uroporphyrinogen III → 4 carbon dioxide + coproporphyrinogen III  (cytoplasm)
   Genes: HEM12

6. coproporphyrinogen oxidase (O2 required), EC 1.3.3.3
   coproporphyrinogen III + 2 H+ + oxygen → 2 carbon dioxide + 2 H2O + protoporphyrinogen  (cytoplasm)
   Genes: HEM13

7. uroporphyrinogen methyltransferase, EC 2.1.1.107
   2 S-adenosyl-L-methionine + uroporphyrinogen III → H+ + precorrin-2 + 2 S-adenosyl-L-homocysteine  (cytoplasm)
   Genes: MET1

8. protoporphyrinogen oxidase, EC 1.3.3.4
   3 oxygen + 2 protoporphyrinogen → 6 H2O + 2 protoporphyrin  (mitochondrion)
   Genes: HEM14

9. ferrochelatase, EC 4.99.1.1
   iron(2+) + protoporphyrin → ferroheme b + 2 H+  (mitochondrion)
   Genes: HEM15

10. Heme O synthase, EC 2.5.1.-
   farnesyl diphosphate + ferroheme b + H2O → diphosphate + heme o  (mitochondrion)
   Genes: COX10
   Evidence: PMID 11788607

11. heme O monooxygenase, EC 1.18.1.6
   heme o + NADH + oxygen → H2O + heme a + NAD  (mitochondrion)
   Genes: COX15 or (ARH1 and YAH1)
   Evidence: PMID 11788607

12. Fe(II):NADP+ oxidoreductase, EC 1.16.1.7
   NADPH [cytoplasm] + 2 iron(3+) [extracellular] ⇌ H+ [cytoplasm] + 2 iron(2+) [cytoplasm] + NADP(+) [cytoplasm]
   Genes: FRE8 or FRE2 or FRE1 or FRE4 or FRE7 or FRE3 or FRE5
   Note: added after new annotation (PR #142)

13. Fe(II):NADP+ oxidoreductase, EC 1.16.1.7
   NADPH [cytoplasm] + 2 iron(3+) [vacuole] ⇌ H+ [cytoplasm] + 2 iron(2+) [cytoplasm] + NADP(+) [cytoplasm]
   Genes: FRE6
   Note: added after new annotation (PR #142)

Subsystem: Porphyrin and chlorophyll metabolism